Pseudoalteromonas_haloplanktis_TAC125_SEED_model (yw595/SEED): Glycine cleavage system
Organism: Pseudoalteromonas translucida TAC125
3 reactions and 6 genes.

reaction | equation | compartment | EC | gene rule | PMID
S-aminomethyldihydrolipoylprotein:(6S)-tetrahydrofolate | Tetrahydrofolate + S-Aminomethyldihydrolipoylprotein -> NH3 + 5-10-Methylenetetrahydrofolate + Dihydrolipolprotein | cytosol | 2.1.2.10 | peg.2611 and peg.2612 | -
dihydrolipoylprotein:NAD+ oxidoreductase | NAD + Dihydrolipolprotein <-> NADH + H+ + Lipoylprotein | cytosol | 1.8.1.4 | (peg.2583) or (peg.2610 and peg.2611) or (peg.3060) or (peg.822) | -
glycine:lipoylprotein oxidoreductase (decarboxylating and | Glycine + H+ + Lipoylprotein -> CO2 + S-Aminomethyldihydrolipoylprotein | cytosol | 1.4.4.2 | peg.2610 | -